AGORA2 Escherichia coli KTE188: Propanoate metabolism
Organism: Escherichia coli KTE188
16 reactions and 32 genes.

1. 2-Hydroxybutyrate:NAD+ Oxidoreductase (2HBO), EC 1.1.1.27
   2-Hydroxybutyrate + NAD+ <=> 2-Oxobutanoate + H+ + NADH  (cytosol)
   Genes: A13M_RS21040 or A13M_RS03600

2. 2-Oxobutanoate formate lyase (OBTFL), EC 2.3.1.54
   2-Oxobutanoate + CoA => Formate + Propanoyl-CoA  (cytosol)
   Genes: (A13M_RS18420 or A13M_RS01185 or A13M_RS06030) or A13M_RS06030

3. 2-Methylcitrate Synthase (MCITS), EC 2.3.3.5
   H2O + Oxaloacetate + Propanoyl-CoA => 2-methylcitrate(3-) + CoA + H+  (cytosol)
   Genes: (WP_001285915.1 or A13M_RS20440) or A13M_RS00875

4. 2-methylcitrate dehydratase (MCITD), EC 4.2.1.79
   2-methylcitrate(3-) => (Z)-but-2-ene-1,2,3-tricarboxylate + H2O  (cytosol)
   Genes: A13M_RS20435 or WP_001275885.1

5. 2-methylisocitrate dehydratase (MICITD), EC 4.2.1.99
   (Z)-but-2-ene-1,2,3-tricarboxylate + H2O => (2S,3R)-3-hydroxybutane-1,2,3-tricarboxylate  (cytosol)

6. methylisocitrate lyase (MCITL2), EC 4.1.3.30
   (2S,3R)-3-hydroxybutane-1,2,3-tricarboxylate <=> Pyruvate + Succinate  (cytosol)
   Genes: WP_000052186.1 or A13M_RS20445

7. Malonyl CoA pyruvate carboxytransferase (MALCOAPYRCT)
   Malonyl-CoA + Pyruvate <=> Acetyl-CoA + Oxaloacetate  (cytosol)
   Genes: A13M_RS23140

8. S 2 Methyl 3 oxopropanoyl CoA pyruvate carboxyltransferase (PYRCT)
   (S)-methylmalonyl-CoA(5-) + Pyruvate <=> Oxaloacetate + Propanoyl-CoA  (cytosol)
   Genes: A13M_RS23140

9. Propanoyl-CoA:acetyl-CoA C-acyltransferase (PPCOACAT)
   choloyl-CoA(4-) + Propanoyl-CoA <=> 3alpha,7alpha,12alpha-trihydroxy-24-oxo-5beta-cholestan-26-oyl-CoA(4-) + CoA  (cytosol)
   Genes: A13M_RS20415 or WP_001298545.1

10. Phosphate acetyltransferase (PTA2), EC 2.3.1.8
   phosphate + Propanoyl-CoA => CoA + Propanoyl phosphate  (cytosol)
   Genes: WP_000584522.1 or A13M_RS10580 or WP_000086709.1

11. Propionate kinase (PPAKr), EC 2.7.2.1
   ADP + Propanoyl phosphate <=> ATP + Propionate  (cytosol)
   Genes: (WP_000095707.1 or A13M_RS06025 or A13M_RS10585) or (A13M_RS06025 or WP_001298325.1) or (A13M_RS06025 or WP_001298325.1)

12. Acetate Coenzyme A Ligase (ADP-Forming) (ACCOAL), EC 6.2.1.13
   ATP + CoA + Propionate => ADP + phosphate + Propanoyl-CoA  (cytosol)
   Genes: (WP_000010237.1 or A13M_RS20430) and (WP_000078223.1 or A13M_RS00475)

13. Acetyl Coenzyme A Synthase (Propionate) (ACS2), EC 6.2.1.17
   ATP + CoA + Propionate => AMP + Propanoyl-CoA + Diphosphate  (cytosol)
   Genes: WP_000010237.1 or A13M_RS20430

14. 3-Hydroxypropionate Dehydrogenase (3HPPD), EC 1.1.1.59
   3-hydroxypropionate + NAD+ <=> H+ + 3-oxopropanoate + NADH  (cytosol)
   Genes: A13M_RS14290

15. 3-Oxopropanoate:NADP+ oxidoreductase (decarboxylating, CoA-acetylating) (MMSAD5)
   CoA + 3-oxopropanoate + NADP+ <=> H+ + Malonyl-CoA + NADPH  (cytosol)
   Genes: WP_000799949.1 or WP_001289179.1 or A13M_RS04475

16. Acetoacetyl Coenzyme A:Acetate Coa-Transferase (AACOAT), EC 6.2.1.16
   Acetoacetate + ATP + CoA => Acetoacetyl-CoA + AMP + Diphosphate  (cytosol)
   Genes: (A13M_RS15390 or WP_001443143.1) and unknown gene

Genes: A13M_RS21040, A13M_RS03600, A13M_RS14290, A13M_RS15390, WP_001443143.1, WP_000010237.1, A13M_RS20430, WP_000078223.1, A13M_RS00475, A13M_RS23140, A13M_RS20435, WP_001275885.1, WP_000052186.1, A13M_RS20445, WP_001285915.1, A13M_RS20440, A13M_RS00875, WP_000799949.1, WP_001289179.1, A13M_RS04475, A13M_RS18420, A13M_RS01185, A13M_RS06030, WP_000095707.1, A13M_RS06025, A13M_RS10585, WP_001298325.1, A13M_RS20415, WP_001298545.1, WP_000584522.1, A13M_RS10580, WP_000086709.1